NAD Metabolism in Agrobacterium fabrum str C58
Subsystem of EMBL GEMs Agrobacterium fabrum str C58, a genome-scale metabolic model of Agrobacterium fabrum str C58. It holds 5 reactions and 3 genes.
The model file names no subsystems; reactions are grouped by the subsystem or pathway that their identifiers have in BiGG, VMH, KEGG or MetaCyc, so a group may be only a fragment of its pathway.

1. Nicotinate-mononucleotide adenylyltransferase (NADS2), EC 6.3.5.1
   ATP + Deamino-NAD+ + L-Glutamine + H2O → AMP + L-Glutamate + H+ + Nicotinamide adenine dinucleotide + Diphosphate  (cytosol)
   Genes: NP_354646.1

2. Nicotinamide ribonucleotide phosphohydrolase (NMNHYD), EC 3.1.3.5
   H2O + NMN → Phosphate + N Ribosylnicotinamide C11H15N2O5  (cytosol)
   Genes: NP_355574.1

3. Purine nucleoside phosphorylase (PNP), EC 2.4.2.1
   Phosphate + N Ribosylnicotinamide C11H15N2O5 ⇌ H+ + Nicotinamide + Alpha-D-Ribose 1-phosphate  (cytosol)
   Genes: NP_353167.1

4. Nucleotide phosphatase (NP1), EC 2.4.2.1
   H+ + Nicotinate + Alpha-D-Ribose 1-phosphate → Phosphate + Nicotinate D-ribonucleoside  (cytosol)
   Genes: NP_353167.1

5. Nicotinate D-ribonucleotide synthase (ATP) (NICRNS), EC 2.7.1.173
   ATP + Nicotinate D-ribonucleoside → ADP + H+ + Nicotinate D-ribonucleotide  (cytosol)
   Genes: NP_355574.1